Reduced_model_CF_WT_P2_Bio142 (LewisLabUCSD/iCHO3K): NUCLEOTIDE SALVAGE PATHWAY
Organism: an organism or community that the file does not name
3 reactions and 2 genes.

- adenine + 5-phospho-alpha-d-ribose 1-diphosphate => amp c10h12n5o7p + diphosphate in the cytosol. adenine phosphoribosyltransferase (EC 2.4.2.7, 2.4.2.8), encoded by Aprt.
- 5-phospho-alpha-d-ribose 1-diphosphate + guanine => diphosphate + gmp c10h12n5o8p in the cytosol. guanine phosphoribosyltransferase (EC 2.4.2.22, 2.4.2.7, 2.4.2.8), encoded by Hprt1.
- 5-phospho-alpha-d-ribose 1-diphosphate + hypoxanthine => diphosphate + imp c10h11n4o8p in the cytosol. hypoxanthine phosphoribosyltransferase (Hypoxanthine) (EC 2.4.2.8), encoded by Hprt1.

Genes: Aprt, Hprt1